blankName (saracardoso/Metabolic_Models): Glycosphingolipid biosynthesis-ganglio series
Organism: Homo sapiens
32 reactions and 24 genes.

1. MAR00815, EC 2.4.1.92
   LacCer pool + UDP-N-acetyl-D-galactosamine → GA2 + H+ + UDP  (cytosol)
   Genes: B4GALNT1

2. MAR00816, EC 2.4.1.62
   GA2 + UDP-galactose → GA1 + H+ + UDP  (cytosol)
   Genes: B3GALT4

3. MAR00817, EC 2.4.99.4
   CMP-N-acetylneuraminate + GA1 → CMP + GM1b + H+  (cytosol)
   Genes: ST3GAL1 or ST3GAL4 or ST3GAL2

4. MAR00822, EC 2.4.99.-
   CMP-N-acetylneuraminate + GM1b → CMP + GD1c + H+  (cytosol)
   Genes: ST8SIA5 Closed in the default model.

5. MAR00823, EC 2.4.99.-, 2.4.99.7
   CMP-N-acetylneuraminate + GM1b → CMP + GD1a + H+  (cytosol)
   Genes: ST6GALNAC5 or ST6GALNAC4 or ST6GALNAC6 or ST6GALNAC3

6. MAR00838, EC 3.2.1.18
   GD1a + H2O → GM1 + N-acetylneuraminate  (cytosol)
   Genes: NEU2 or NEU3 or NEU4 or NEU1

7. MAR00830, EC 3.2.1.23
   GM1 + H2O → galactose + GM2  (cytosol)
   Genes: LCT and GLB1L and GLB1 and TMPPE

8. MAR00828, EC 3.2.1.52
   GM2 + H2O → GM3 + N-acetylgalactosamine  (cytosol)
   Genes: HEXB or HEXD or HEXA

9. MAR00825, EC 3.2.1.18
   GM3 + H2O → LacCer pool + N-acetylneuraminate  (cytosol)
   Genes: NEU2 or NEU3 or NEU4 or NEU1 Closed in the default model.

10. MAR00824, EC 2.4.99.9
   CMP-N-acetylneuraminate + LacCer pool → CMP + GM3 + H+  (cytosol)
   Genes: ST3GAL5

11. MAR00827, EC 2.4.1.92
   GM3 + UDP-N-acetyl-D-galactosamine → GM2 + H+ + UDP  (cytosol)
   Genes: B4GALNT1

12. MAR00829, EC 2.4.1.62
   GM2 + UDP-galactose → GM1 + H+ + UDP  (cytosol)
   Genes: B3GALT4

13. MAR00837, EC 2.4.99.4
   CMP-N-acetylneuraminate + GM1 → CMP + GD1a + H+  (cytosol)
   Genes: ST3GAL1 or ST3GAL4 or ST3GAL2

14. MAR00839, EC 2.4.99.-
   CMP-N-acetylneuraminate + GD1a → CMP + GT1a + H+  (cytosol)
   Genes: ST8SIA5 Closed in the default model.

15. MAR00854, EC 2.4.99.8
   CMP-N-acetylneuraminate + GT1a → CMP + GQ1b + H+  (cytosol)
   Genes: ST8SIA1

16. MAR00847, EC 3.2.1.18
   GQ1b + H2O → GT1b + N-acetylneuraminate  (cytosol)
   Genes: NEU2 or NEU3 or NEU4 or NEU1 Closed in the default model.

17. MAR00845, EC 3.2.1.18
   GT1b + H2O → GD1b + N-acetylneuraminate  (cytosol)
   Genes: NEU2 or NEU3 or NEU4 or NEU1

18. MAR00844, EC 2.4.99.4
   CMP-N-acetylneuraminate + GD1b → CMP + GT1b + H+  (cytosol)
   Genes: ST3GAL1 or ST3GAL4 or ST3GAL2

19. MAR00846, EC 2.4.99.-
   CMP-N-acetylneuraminate + GT1b → CMP + GQ1b + H+  (cytosol)
   Genes: ST8SIA5 Closed in the default model.

20. MAR00848, EC 2.4.99.-
   CMP-N-acetylneuraminate + GT1b → CMP + GQ1balpha + H+  (cytosol)
   Genes: ST6GALNAC6 Closed in the default model.

21. MAR00853, EC 2.4.99.8
   CMP-N-acetylneuraminate + GD1a → CMP + GT1b + H+  (cytosol)
   Genes: ST8SIA1

22. MAR00852, EC 2.4.99.8
   CMP-N-acetylneuraminate + GM1 → CMP + GD1b + H+  (cytosol)
   Genes: ST8SIA1

23. MAR00850, EC 3.2.1.18
   GM2 + H2O → GA2 + N-acetylneuraminate  (cytosol)
   Genes: NEU2 or NEU3 or NEU4 or NEU1 Closed in the default model.

24. MAR00821, EC 3.2.1.52
   GA2 + H2O → LacCer pool + N-acetylgalactosamine  (cytosol)
   Genes: HEXB or HEXD or HEXA

25. MAR00849, EC 2.4.99.9
   CMP-N-acetylneuraminate + GA2 → CMP + GM2 + H+  (cytosol)
   Genes: ST6GALNAC2 or ST3GAL5

26. MAR00851, EC 2.4.99.8
   CMP-N-acetylneuraminate + GM2 → CMP + GD2 + H+  (cytosol)
   Genes: ST8SIA1

27. MAR00843, EC 2.4.1.62
   GD2 + UDP-galactose → GD1b + H+ + UDP  (cytosol)
   Genes: B3GALT4

28. MAR00841, EC 2.4.99.8
   CMP-N-acetylneuraminate + GM3 → CMP + GD3 + H+  (cytosol)
   Genes: ST8SIA1

29. MAR00842, EC 2.4.1.92
   GD3 + UDP-N-acetyl-D-galactosamine → GD2 + H+ + UDP  (cytosol)
   Genes: B4GALNT1 Closed in the default model.

30. MAR00855, EC 2.4.99.8, 2.4.99.-
   CMP-N-acetylneuraminate + GD3 → CMP + GT3 + H+  (cytosol)
   Genes: ST8SIA5 or ST8SIA1 Closed in the default model.

31. MAR00819, EC 3.2.1.23
   GA1 + H2O → GA2 + galactose  (cytosol)
   Genes: LCT and GLB1L and GLB1 and TMPPE

32. MAR00820, EC 2.4.99.9
   CMP-N-acetylneuraminate + GA1 → CMP + GM1 + H+  (cytosol)
   Genes: ST3GAL5

Genes: B4GALNT1, B3GALT4, ST3GAL1, ST3GAL4, ST3GAL2, LCT, GLB1L, GLB1, TMPPE, ST3GAL5, HEXB, HEXD, HEXA, ST8SIA5, ST6GALNAC5, ST6GALNAC4, ST6GALNAC6, ST6GALNAC3, NEU2, NEU3, NEU4, NEU1, ST8SIA1, ST6GALNAC2